698737.3 (emmamglass/PATHGENN): Arginine and proline metabolism
Organism: Staphylococcus lugdunensis HKU09-01
29 reactions and 34 genes.
The model file names no subsystems; reactions are grouped by the subsystem or pathway that their identifiers have in BiGG, VMH, KEGG or MetaCyc, so a group may be only a fragment of its pathway.
The model names genes by KEGG entries, such as mdu:MDUV_00200. These are probably homologs, not this organism's own genes.

1. 5-Aminopentanoate:lipoate oxidoreductase (cyclizing), EC 1.21.4.1
   (R)-Lipoic acid + 5-Aminopentanoate <-> D-Proline + Dihydrolipoate  (cytosol)
   Genes: mdu:MDUV_00200

2. L-erythro-4-Hydroxyglutamate:2-oxoglutarate aminotransferase, EC 2.6.1.1, 2.6.1.23
   2-Oxoglutarate + (2S,4R)-2-amino-4-hydroxypentanedioate <-> (2R)-2-hydroxy-4-oxopentanedioate + L-Glutamate  (cytosol)
   Genes: tphg:FUT81_09625

3. Amino-Acid N-Acetyltransferase, EC 2.3.1.1
   Acetyl-CoA + L-Glutamate -> N-Acetyl-L-glutamate + CoA + H+  (cytosol)
   Genes: plm:Plim_0382

4. L-Glutamate 5-semialdehyde:NAD+ oxidoreductase, EC 1.2.1.88, 1.5.1.12
   L-Glutamate5-semialdehyde + H2O + NAD <-> NADH + L-Glutamate + 2 H+  (cytosol)
   Genes: slg:SLGD_00435 or let:O77CONTIG1_03057

5. HPROa, EC 1.5.1.2
   trans-4-Hydroxy-L-proline + NAD <-> 3-Hydroxy-L-1-pyrroline-5-carboxylate + NADH + 2 H+  (cytosol)
   Genes: fpla:A4U99_07255 or slg:SLGD_01410

6. L-hydroxyproline dehydrogenase (NADP), EC 1.5.1.2
   NADP + trans-4-Hydroxy-L-proline <-> NADPH + 2 H+ + 3-Hydroxy-L-1-pyrroline-5-carboxylate  (cytosol)
   Genes: fpla:A4U99_07255 or slg:SLGD_01410

7. Urea:carbon-dioxide ligase (ADP-forming), EC 6.3.4.6
   Urea + ATP + H2CO3 <-> ADP + Phosphate + H+ + Allophanate  (cytosol)
   Genes: hje:HacjB3_02225 or hoe:IMCC20628_00012

8. Urea-1-carboxylate amidohydrolase, EC 3.5.1.54
   Allophanate + H2O + 3 H+ -> 2 CO2 + 2 NH3  (cytosol)
   Genes: rsp:RSP_3449 or psb:Psyr_2720 or ndp:E2C04_14660

9. ARGDC, EC 4.1.1.19
   L-Arginine + H+ <-> Agmatine + CO2  (cytosol)
   Genes: spos:DV702_13855

10. N4-Acetylaminobutanal:NAD+ oxidoreductase, EC 1.2.1.3
   N4-Acetylaminobutanal + H2O + NAD <-> 4-Acetamidobutanoate + NADH + 2 H+  (cytosol)
   Genes: slg:SLGD_01007 or slg:SLGD_00902 or slg:SLGD_00479

11. 4-Aminobutyraldehyde:NAD+ oxidoreductase, EC 1.2.1.3
   4-Aminobutanal + H2O + NADP <-> GABA + NADPH + 2 H+  (cytosol)
   Genes: slg:SLGD_01007 or slg:SLGD_00902 or slg:SLGD_00479

12. 1-pyrroline dehydrogenase, EC 1.2.1.-, 1.2.1.19, 1.2.1.3
   H2O + NAD + 4-Aminobutanal <-> NADH + 2 H+ + GABA  (cytosol)
   Genes: slg:SLGD_01007 or slg:SLGD_00902 or slg:SLGD_00479

13. Creatinine iminohydrolase, EC 3.5.4.1, 3.5.4.21
   Creatinine + H2O + H+ <-> N-Methylhydantoin + NH3  (cytosol)
   Genes: sfa:Sfla_2548

14. rxn05124, EC 1.4.3.-, 1.4.3.M3
   gamma-L-Glutamylputrescine + H2O + O2 -> gamma-glutamyl-gamma-butyraldehyde + NH3 + H2O2  (cytosol)
   Genes: bac:BamMC406_5161

15. ARGININE-DEIMINASE-RXN, EC 3.5.3.6
   H2O + L-Arginine -> Citrulline + NH3  (cytosol)
   Genes: slg:SLGD_00317

16. N-acetyl-L-citrulline amidohydrolase, EC 3.5.1.16
   N-Acetyl-L-citrulline + H2O <-> Acetate + Citrulline  (cytosol)
   Genes: smi:BN406_00373

17. 2-N-acetyl-L-ornithine amidohydrolase, EC 3.5.1.14, 3.5.1.16
   N-Acetylornithine + H2O <-> Acetate + Ornithine  (cytosol)
   Genes: smi:BN406_00373

18. L-Ornithine Ammonia-Lyase (Cyclizing; L-Proline-Forming), EC 4.3.1.12
   Ornithine -> L-Proline + NH3  (cytosol)
   Genes: car:cauri_1343 or slg:SLGD_02338

19. 1-pyrroline-5-carboxylate reductase, EC 1.5.1.2
   L-Proline + NADP <-> 1-Pyrroline-5-carboxylate + NADPH + 2 H+  (cytosol)
   Genes: fpla:A4U99_07255 or slg:SLGD_01410

20. 1-pyrroline-5-carboxylate reductase, EC 1.5.1.2
   NAD + L-Proline <-> NADH + 2 H+ + 1-Pyrroline-5-carboxylate  (cytosol)
   Genes: fpla:A4U99_07255 or slg:SLGD_01410

21. Ornithine Decarboxylase, EC 4.1.1.17
   Ornithine + H+ -> CO2 + Putrescine  (cytosol)
   Genes: slg:SLGD_00246

22. Acetyl-Coa:Putrescine N-Acetyltransferase, EC 2.3.1.57
   Acetyl-CoA + Putrescine -> N-Acetylputrescine + CoA + H+  (cytosol)
   Genes: wko:WKK_01060 or eth:CK496_02725 or slg:SLGD_02428 or cdf:CD630_12120 or slr:L21SP2_2999 or bmyo:BG05_947

23. N-(omega)-Hydroxyarginine,NADPH:oxygen oxidoreductase(nitric-oxide-forming), EC 1.14.13.165, 1.14.13.39
   2 N-(omega)-Hydroxyarginine + NADPH + 2 O2 <-> 2 H2O + NADP + H+ + 2 Citrulline + 2 NO  (cytosol)
   Genes: toq:HCG51_05865

24. 4-Guanidinobutanamide amidohydrolase, EC 3.5.1.4
   4-Guanidinobutanamide + H2O -> 4-Guanidinobutanoate + NH3  (cytosol)
   Genes: vei:Veis_0353 or lagg:B0E33_10030

25. D-Aspartate:2-oxoglutarate aminotransferase, EC 2.6.1.21
   D-Aspartate + 4-Hydroxy-2-oxoglutarate <-> Oxaloacetate + 4-Hydroxy-L-glutamate  (cytosol)
   Genes: slg:SLGD_01180

26. L-erythro-4-Hydroxyglutamate:NAD+ oxidoreductase, EC 1.5.1.12, 1.5.99.8
   4-Hydroxy-L-glutamate + NADH + 2 H+ <-> L-4-Hydroxyglutamatesemialdehyde + H2O + NAD  (cytosol)
   Genes: slg:SLGD_00435 or let:O77CONTIG1_03057

27. L-Arginine,NADPH:oxygen oxidoreductase (nitric-oxide-forming), EC 1.14.13.39
   3 NADPH + 4 O2 + 2 L-Arginine + H+ -> 2 NO + 4 H2O + 3 NADP + 2 Citrulline  (cytosol)
   Genes: toq:HCG51_05865

28. L-Arginine,Nadph:Oxygen Oxidoreductase (N-(Omega)-Hydroxyarginine-Forming), EC 1.14.13.39
   NADPH + O2 + L-Arginine + H+ -> H2O + NADP + N-(omega)-Hydroxyarginine  (cytosol)
   Genes: toq:HCG51_05865

29. Atp:L-Arginine Nomega-Phosphotransferase, EC 2.7.3.3
   ATP + L-Arginine <-> Phosphoarginine + ADP + H+  (cytosol)
   Genes: alp:LPB137_00180